One subsystem of Pseudomonas_aeruginosa_BLD16_1_SEED_model (liaochen1988/Source_code_for_Pseudomonas_Metabolomics_Paper), a genome-scale metabolic model of Pseudomonas aeruginosa: 12 reactions and 12 genes.
The model file names no subsystems; reactions are grouped by the subsystem or pathway that their identifiers have in BiGG, VMH, KEGG or MetaCyc, so a group may be only a fragment of its pathway.

1. L-3-Aminobutyryl-CoA ammonia-lyase, EC 4.3.1.14
   L-3-Aminobutyryl-CoA <-> NH3 + H+ + Crotonyl-CoA  (cytosol_0)
   Genes: fig|287.6642.peg.1733

2. Butanoyl-CoA:(acceptor) 2,3-oxidoreductase, EC 1.3.1.44, 1.3.8.1
   NADH + H+ + Crotonyl-CoA -> NAD + Butyryl-CoA  (cytosol_0)
   Genes: fig|287.6642.peg.3216 or fig|287.6642.peg.2977

3. 6-Amino-2-oxohexanoate cyclation
   2-Oxo-6-aminocaproate -> H2O + H+ + delta1-Piperideine-2-carboxylate  (cytosol_0)
   Genes: unknown gene

4. L-Pipecolate:oxygen 1,6-oxidoreductase, EC 1.5.3.7
   O2 + L-Pipecolate -> H2O2 + H+ + delta1-Piperideine-6-L-carboxylate  (cytosol_0)
   Genes: fig|287.6642.peg.4738

5. rxn06515, EC 2.1.1.43, 2.1.1.59, 2.1.1.60
   S-Adenosyl-L-methionine + Protein lysine <-> S-Adenosyl-homocysteine + H+ + Protein N6-methyl-L-lysine  (cytosol_0)
   Genes: fig|287.6642.peg.1933

6. S-Adenosyl-L-methionine:cytochrome-c-L-lysine N6-methyltransferase, EC 2.1.1.43, 2.1.1.59, 2.1.1.60
   S-Adenosyl-L-methionine + Protein N6,N6-dimethyl-L-lysine <-> S-Adenosyl-homocysteine + Protein N6,N6,N6-trimethyl-L-lysine  (cytosol_0)
   Genes: fig|287.6642.peg.1933

7. S-Adenosyl-L-methionine:cytochrome-c-L-lysine N6-methyltransferase, EC 2.1.1.43, 2.1.1.59, 2.1.1.60
   S-Adenosyl-L-methionine + Protein N6-methyl-L-lysine <-> S-Adenosyl-homocysteine + H+ + Protein N6,N6-dimethyl-L-lysine  (cytosol_0)
   Genes: fig|287.6642.peg.1933

8. 5-Aminopentanamide amidohydrolase, EC 3.5.1.30
   H2O + 5-Aminopentanamide -> NH3 + 5-Aminopentanoate  (cytosol_0)
   Genes: fig|287.6642.peg.1483 or fig|287.6642.peg.1483

9. N2 D 1 carboxylethyl L lysine NADP oxidoreductase L lysine forming, EC 1.5.1.16
   H2O + NADP + Lysopine <-> NADPH + Pyruvate + L-Lysine + H+  (cytosol_0)
   Genes: fig|287.6642.peg.456

10. L lysine carboxy lyase cadaverine forming, EC 4.1.1.18
   L-Lysine + H+ -> CO2 + Cadaverine  (cytosol_0)
   Genes: fig|287.6642.peg.3810

11. lysine racemase, EC 5.1.1.5, 5.1.1.9
   L-Lysine <-> D-Lysine  (cytosol_0)
   Genes: fig|287.6642.peg.2133 or fig|287.6642.peg.6186 or fig|287.6642.peg.3993

12. D-2,6-Diaminohexanoic acid 5,6-aminomutase, EC 5.4.3.4
   D-Lysine <-> 2,5-Diaminohexanoate  (cytosol_0)
   Genes: fig|287.6642.peg.1055

Genes: fig|287.6642.peg.3810, fig|287.6642.peg.1733, fig|287.6642.peg.4738, fig|287.6642.peg.3216, fig|287.6642.peg.2977, fig|287.6642.peg.1933, fig|287.6642.peg.1483, fig|287.6642.peg.1055, fig|287.6642.peg.2133, fig|287.6642.peg.6186, fig|287.6642.peg.3993, fig|287.6642.peg.456

Subsystem: Lysine degradation